One subsystem of AGORA2 Staphylococcus aureus A9299, a genome-scale metabolic model of Staphylococcus aureus A9299, version 2.01: 24 reactions and 18 genes.

- chorismate + L-glutamine -> 4-amino-4-deoxychorismate + L-glutamate in the cytosol. 4-amino-4-deoxychorismate synthase (EC 2.6.1.85), encoded by 553581.3.512_22.peg or 553581.3.513_21.peg.
- 4-amino-4-deoxychorismate -> 4-Aminobenzoate + H+ + Pyruvate in the cytosol. 4-aminobenzoate synthase (EC 4.1.3.38), encoded by 553581.3.511.peg.
- 2-Amino-4-hydroxy-6-hydroxymethyl-7,8-dihydropteridine + 4-Aminobenzoate -> Dihydropteroate + H2O in the cytosol. dihydropteroate synthase (EC 2.5.1.15), encoded by SAKG_RS06170.
- ATP + Dihydropteroate + L-glutamate -> ADP + 7,8-Dihydrofolate + H+ + phosphate in the cytosol. dihydrofolate synthase (EC 6.3.2.12), encoded by 553581.3.1582_11_19.peg.
- 7,8-Dihydrofolate + NADP+ <-> Folate + NADPH in the cytosol. dihydrofolate reductase (EC 1.5.1.3), encoded by SAKG_RS08320.
- 7,8-Dihydrofolate + H+ + NADPH <-> NADP+ + 5,6,7,8-Tetrahydrofolate in the cytosol. Dihydrofolate Reductase (EC 1.5.1.3), encoded by 553581.3.768_12.peg.
- ATP + L-glutamate + 5,6,7,8-Tetrahydrofolate -> ADP + H+ + phosphate + Tetrahydrofolyl-[Glu](2) in the cytosol. TetrahydrofolateL-glutamate gamma-ligase (ADP-forming) (EC 6.3.2.17), encoded by 553581.3.1582_11_19.peg.
- ATP + Formate + 5,6,7,8-Tetrahydrofolate -> 10-Formyltetrahydrofolate + ADP + phosphate in the cytosol. Formate-Tetrahydrofolate Ligase (EC 6.3.2.17), encoded by SAKG_RS12480.
- 10-Formyltetrahydrofolate + ATP + 4 L-glutamate -> 10-formyltetrahydrofolate-[Glu](5) + ADP + 3 H2O + H+ + phosphate in the cytosol. Folylpolyglutamate Synthetase (10Fthf) (EC 6.3.2.17), encoded by SAKG_RS12145 and SAKG_RS12145.
- H2O + 5,10-Methenyltetrahydrofolate <-> 10-Formyltetrahydrofolate + H+ in the cytosol. Methenyltetrahydrofolate Cyclohydrolase (EC 3.5.4.9), encoded by SAKG_RS12480 or (SAKG_RS09405 and SAKG_RS09405).
- 2-Amino-4-hydroxy-6-hydroxymethyl-7,8-dihydropteridine diphosphate + 4-Aminobenzoate -> Dihydropteroate + Diphosphate in the cytosol. dihydropteroate synthase (EC 2.5.1.15), encoded by 553581.3.320.peg.
- 7,8-dihydroneopterin 3-triphosphate(4-) + 3 H2O -> Dihydroneopterin + 2 H+ + 3 phosphate in the cytosol. alkaline phosphatase (Dihydroneopterin) (EC 3.1.3.1), encoded by SAKG_RS05075.
- Dihydroneopterin -> 2-Amino-4-hydroxy-6-hydroxymethyl-7,8-dihydropteridine + glycolaldehyde in the cytosol. dihydroneopterin aldolase (EC 4.1.2.25), encoded by 553581.3.321_7.peg.
- 2-Amino-4-hydroxy-6-hydroxymethyl-7,8-dihydropteridine + ATP -> 2-Amino-4-hydroxy-6-hydroxymethyl-7,8-dihydropteridine diphosphate + AMP + H+ in the cytosol. 2-amino-4-hydroxy-6-hydroxymethyldihydropteridine diphosphokinase (EC 2.7.6.3), encoded by 553581.3.322.peg.
- meso-2,6-Diaminoheptanedioate + H2O + NADP+ <-> H+ + L-2-Amino-6-oxopimelate + NADPH + Ammonium in the cytosol. Meso-diaminopimelate D-dehydrogenase (EC 1.4.1.16), encoded by 553581.3.794.peg.
- 7,8-dihydroneopterin 3-triphosphate(4-) + H2O -> Dihydroneopterin monophosphate + H+ + Diphosphate in the cytosol. Dihydroneopterin triphosphate pyrophosphatase (EC 3.6.1.-), no gene assigned.
- Dihydroneopterin monophosphate + H2O -> Dihydroneopterin + phosphate in the cytosol. Dihydroneopterin monophosphate dephosphorylase (EC 3.6.1.-), no gene assigned.
- 5-formyltetrahydrofolate(2-) + ATP -> ADP + 5,10-Methenyltetrahydrofolate + phosphate in the cytosol. 5-Formethyltetrahydrofolate Cyclo-Ligase (EC 6.3.3.2), encoded by SAKG_RS11400.
- 5,10-Methylenetetrahydrofolate + NADP+ <-> 5,10-Methenyltetrahydrofolate + NADPH in the cytosol. Methylenetetrahydrofolate Dehydrogenase (NADP) (EC 1.5.1.5), encoded by SAKG_RS09405 and SAKG_RS09405.
- 5-Methyltetrahydrofolate + NADP+ <-> 2 H+ + 5,10-Methylenetetrahydrofolate + NADPH in the cytosol. methylenetetrahydrofolate reductase NADPH2 (EC 1.5.1.20), encoded by SAKG_RS11010.
- GTP + H2O -> Formamidopyrimidine nucleoside triphosphate in the cytosol. GTP 7, 8-8, 9-Dihydrolase (EC 3.5.4.16), encoded by SAKG_RS11745.
- Formamidopyrimidine nucleoside triphosphate + H2O -> 2,5-Diaminopyrimidine nucleoside triphosphate + Formate + H+ in the cytosol. Formamidopyrimidine Nucleoside Triphosphate 7, 8-8, 9-Dihydrolase (EC 3.5.4.16), encoded by SAKG_RS11745.
- 2,5-Diaminopyrimidine nucleoside triphosphate -> 2,5-Diamino-6-(5-triphosphoryl-3,4-trihydroxy-2-oxopentyl)- amino-4-oxopyrimidine in the cytosol. GTP 7, 8-8, 9-Dihydrolase (EC 3.5.4.16), encoded by SAKG_RS11745.
- 7,8-dihydroneopterin 3-triphosphate(4-) + H2O -> 2,5-Diamino-6-(5-triphosphoryl-3,4-trihydroxy-2-oxopentyl)- amino-4-oxopyrimidine in the cytosol. 2-Amino-4-Hydroxy-6- (Erythro-1, 2, 3-Trihydroxypropyl) Dihydropteridine Triphosphate 7, 8-8, 9-Dihydrolase (EC 3.5.4.16), encoded by SAKG_RS11745.

Genes: 553581.3.511.peg, 553581.3.512_22.peg, 553581.3.513_21.peg, SAKG_RS05075, 553581.3.794.peg, SAKG_RS08320, 553581.3.768_12.peg, 553581.3.1582_11_19.peg, 553581.3.321_7.peg, SAKG_RS06170, 553581.3.320.peg, SAKG_RS12145, SAKG_RS11400, SAKG_RS12480, 553581.3.322.peg, SAKG_RS11010, SAKG_RS09405, SAKG_RS11745

Subsystem: Folate metabolism